Phenylalanine metabolism in Leptospira interrogans serogroup Icterohaemorrhagiae serovar Lai (strain 56601)
Subsystem of Path2Models BMID000000141832, a genome-scale metabolic model of Leptospira interrogans serogroup Icterohaemorrhagiae serovar Lai (strain 56601). It holds 17 reactions and 17 genes.
The model assigns no subsystems; reactions are grouped by the KEGG pathway of their KEGG reaction, so a group may be only a fragment of its pathway. Arrows are two-way because the pipeline did not curate directions.

1. L-Phenylalanine:2-oxoglutarate aminotransferase, EC 2.6.1.1, 2.6.1.24, 2.6.1.42, 2.6.1.5, 2.6.1.57, 2.6.1.58, 2.6.1.60, 2.6.1.7, 2.6.1.9
   2-oxoglutarate + L-phenylalanine <=> keto-phenylpyruvate + L-glutamate  (intracellular)
   Genes: LA_1182 or LA_2130 or MetaCyc_GJBB_1725_MONOMER or MetaCyc_GJBB_1750_MONOMER or MetaCyc_GJBB_1038_MONOMER

2. L-phenylalanine:NAD+ oxidoreductase (deaminating), EC 1.4.1.20, 1.4.1.9
   H2O + NAD(+) + L-phenylalanine <=> H(+) + NADH(2-) + NH4(+) + keto-phenylpyruvate  (intracellular)
   Genes: LA_1182 or LA_2130

3. trans-cinnamate,NADH:oxygen oxidoreductase (2,3-hydroxylating), EC 1.14.12.19
   H(+) + NADH(2-) + dioxygen + (2E)-3-phenylprop-2-enoate <=> (2E)-3-(cis-5,6-dihydroxycyclohexa-1,3-dien-1-yl)prop-2-enoate + NAD(+)  (intracellular)
   Genes: LA_3561

4. 3-phenylpropanoate,NADH:oxygen oxidoreductase (2,3-hydroxylating), EC 1.14.12.19
   H(+) + NADH(2-) + 3-phenylpropionate + dioxygen <=> 3-(cis-5,6-dihydroxycyclohexa-1,3-dienyl)propanoate + NAD(+)  (intracellular)
   Genes: LA_3561

5. (S)-3-hydroxyacyl-CoA:NAD+ oxidoreductase, EC 1.1.1.157, 1.1.1.35
   H(+) + NADH(2-) + 3-oxoadipyl-CoA(5-) <=> 3-hydroxyadipyl-CoA + NAD(+)  (intracellular)
   Genes: MetaCyc_GJBB_3272_MONOMER

6. (3S)-3-hydroxyacyl-CoA hydro-lyase, EC 4.2.1.17
   H2O + 2,3-didehydroadipoyl-CoA <=> 3-hydroxyadipyl-CoA  (intracellular)
   Genes: LA_1032

7. Phenylethylalcohol:NAD+ oxidoreductase, EC 1.1.1.1, 1.1.1.90
   H(+) + NADH(2-) + phenylacetaldehyde <=> 2-phenylethanol + NAD(+)  (intracellular)
   Genes: MetaCyc_GJBB_1296_MONOMER or MetaCyc_GJBB_1923_MONOMER or MetaCyc_GJBB_2147_MONOMER or MetaCyc_GJBB_2421_MONOMER

8. acetaldehyde:NAD+ oxidoreductase (CoA-acetylating), EC 1.2.1.10
   H(+) + NADH(2-) + acetyl-CoA(4-) <=> CoA + acetaldehyde + NAD(+)  (intracellular)
   Genes: MetaCyc_GJBB_708_MONOMER

9. 2-phenylacetamide amidohydrolase, EC 3.5.1.4
   H(+) + H2O + 2-phenylacetamide <=> H(+) + NH4(+) + phenylacetate  (intracellular)
   Genes: LA_1333

10. L-Phenylalanine:oxygen oxidoreductase (deaminating), EC 1.4.3.2
   H2O + dioxygen + L-phenylalanine <=> NH4(+) + keto-phenylpyruvate + hydrogen peroxide  (intracellular)
   Genes: LA_1182 or LA_2130

11. L-phenylalanine:pyruvate aminotransferase, EC 2.6.1.58
   pyruvate + L-phenylalanine <=> keto-phenylpyruvate + L-alanine zwitterion  (intracellular)
   Genes: LA_1182 or LA_2130

12. Phenylacetate:CoA ligase, EC 6.2.1.-, 6.2.1.30
   diphosphate(3-) + AMP + phenylacetyl-CoA(4-) <=> CoA + ATP + phenylacetate  (intracellular)

13. Succinyl-CoA:acetyl-CoA C-acyltransferase, EC 2.3.1.-, 2.3.1.16, 2.3.1.174
   CoA + 3-oxoadipyl-CoA(5-) <=> acetyl-CoA(4-) + succinyl-CoA(5-)  (intracellular)
   Genes: LA_2689 or LA_4114

14. 2-oxepin-2(3H)-ylideneacetyl-CoA hydrolyase, EC 3.7.1.16
   H2O + oxepin-CoA <=> 3-oxo-5,6-dehydrosuberyl-CoA semialdehyde  (intracellular)

15. 3-oxo-5,6-dehydrosuberyl-CoA semialdehyde:NADP+ oxidoreductase, EC 1.17.1.7
   H2O + 3-oxo-5,6-dehydrosuberyl-CoA semialdehyde + NADP(+) <=> 2 H(+) + 3-oxo-5,6-dehydrosuberyl-CoA + NADPH  (intracellular)

16. 2-(1,2-epoxy-1,2-dihydrophenyl)acetyl-CoA isomerase, EC 5.3.3.18
   oxepin-CoA <=> 2-(1,2-epoxy-1,2-dihydrophenyl)acetyl-CoA  (intracellular)
   Genes: MetaCyc_GJBB_65_MONOMER

17. phenylacetyl-CoA:oxygen oxidoreductase (1,2-epoxidizing), EC 1.14.13.149
   H2O + 2-(1,2-epoxy-1,2-dihydrophenyl)acetyl-CoA + NADP(+) <=> H(+) + dioxygen + phenylacetyl-CoA(4-) + NADPH  (intracellular)

Genes: LA_1182, LA_2130, MetaCyc_GJBB_1725_MONOMER, MetaCyc_GJBB_1750_MONOMER, MetaCyc_GJBB_1038_MONOMER, LA_1333, LA_3561, LA_1032, LA_2689, LA_4114, MetaCyc_GJBB_3272_MONOMER, MetaCyc_GJBB_65_MONOMER, MetaCyc_GJBB_1296_MONOMER, MetaCyc_GJBB_1923_MONOMER, MetaCyc_GJBB_2147_MONOMER, MetaCyc_GJBB_2421_MONOMER, MetaCyc_GJBB_708_MONOMER